Biosynthesis of secondary metabolites - Kaistella haifensis (part 1 of 2)
KEGG pathway khi01110
Organism: Kaistella haifensis (Prokaryotes > Bacteria > Bacteroidota > Kaistella)
Projected from a reference pathway through KEGG orthologs, so not all of it need apply to this organism.
Class: Pathway map

Valine/isoleucine biosynthesis, pyruvate => valine / 2-oxobutanoate => isoleucine (module M00019, complete in this genome)
(1) Pyruvate <=> (S)-2-Acetolactate. (S)-2-Acetolactate + CO2 <=> 2 Pyruvate (R00226, EC 2.2.1.6). Catalysed by acetolactate synthase I/II/III large subunit: ilvB (EG338_11980); acetolactate synthase I/III small subunit: ilvN (EG338_11975).
(2) (S)-2-Acetolactate <=> 3-Hydroxy-3-methyl-2-oxobutanoic acid (R05071, EC 1.1.1.86). Catalysed by ketol-acid reductoisomerase: ilvC (EG338_11970).
(3) 3-Hydroxy-3-methyl-2-oxobutanoic acid <=> (R)-2,3-Dihydroxy-3-methylbutanoate. (R)-2,3-Dihydroxy-3-methylbutanoate + NADP+ <=> 3-Hydroxy-3-methyl-2-oxobutanoic acid + NADPH + H+ (R04440, EC 1.1.1.86). Catalysed by ketol-acid reductoisomerase: ilvC.
  Alternative to steps 2-3: (S)-2-Acetolactate => (R)-2,3-Dihydroxy-3-methylbutanoate. (R)-2,3-Dihydroxy-3-methylbutanoate + NADP+ <=> (S)-2-Acetolactate + NADPH + H+ (R04439, EC 1.1.1.86). Catalysed by ketol-acid reductoisomerase: ilvC.
(4) (R)-2,3-Dihydroxy-3-methylbutanoate <=> 3-Methyl-2-oxobutanoic acid. (R)-2,3-Dihydroxy-3-methylbutanoate <=> 3-Methyl-2-oxobutanoic acid + H2O (R04441, EC 4.2.1.9). Catalysed by dihydroxy-acid dehydratase: ilvD (EG338_11985).
(5) 3-Methyl-2-oxobutanoic acid <=> L-Valine. L-Valine + 2-Oxoglutarate <=> 3-Methyl-2-oxobutanoic acid + L-Glutamate (R01214, EC 2.6.1.42). Catalysed by branched-chain amino acid aminotransferase: EG338_09435, EG338_11990.
(6) New starting compound: 2-Oxobutanoate <=> (S)-2-Aceto-2-hydroxybutanoate. Pyruvate + 2-Oxobutanoate <=> (S)-2-Aceto-2-hydroxybutanoate + CO2 (R08648, EC 2.2.1.6). Catalysed by acetolactate synthase I/II/III large subunit: ilvB; acetolactate synthase I/III small subunit: ilvN.
(7) (S)-2-Aceto-2-hydroxybutanoate <=> (R)-3-Hydroxy-3-methyl-2-oxopentanoate (R05069, EC 1.1.1.86). Catalysed by ketol-acid reductoisomerase: ilvC.
(8) (R)-3-Hydroxy-3-methyl-2-oxopentanoate <=> (R)-2,3-Dihydroxy-3-methylpentanoate. (R)-2,3-Dihydroxy-3-methylpentanoate + NADP+ <=> (R)-3-Hydroxy-3-methyl-2-oxopentanoate + NADPH + H+ (R05068, EC 1.1.1.86). Catalysed by ketol-acid reductoisomerase: ilvC.
(9) (R)-2,3-Dihydroxy-3-methylpentanoate <=> (S)-3-Methyl-2-oxopentanoic acid. (R)-2,3-Dihydroxy-3-methylpentanoate <=> (S)-3-Methyl-2-oxopentanoic acid + H2O (R05070, EC 4.2.1.9). Catalysed by dihydroxy-acid dehydratase: ilvD.
(10) (S)-3-Methyl-2-oxopentanoic acid <=> L-Isoleucine. L-Isoleucine + 2-Oxoglutarate <=> (S)-3-Methyl-2-oxopentanoic acid + L-Glutamate (R02199, EC 2.6.1.42). Catalysed by branched-chain amino acid aminotransferase: EG338_09435, EG338_11990.

Glyoxylate cycle (module M00012, complete in this genome)
(1) Acetyl-CoA + Oxaloacetate <=> Citrate. Citrate + CoA <=> Acetyl-CoA + H2O + Oxaloacetate (R00351, EC 2.3.3.1). Catalysed by citrate synthase: EG338_01600.
(2) Citrate <=> cis-Aconitate. Citrate <=> cis-Aconitate + H2O (R01325, EC 4.2.1.3). Catalysed by aconitate hydratase A / 2-methylisocitrate dehydratase: EG338_05025.
(3) cis-Aconitate <=> Isocitrate. Isocitrate <=> cis-Aconitate + H2O (R01900, EC 4.2.1.3). Catalysed by aconitate hydratase A / 2-methylisocitrate dehydratase: EG338_05025.
(4) Isocitrate <=> Glyoxylate. Isocitrate <=> Succinate + Glyoxylate (R00479, EC 4.1.3.1). Catalysed by isocitrate/methylisocitrate lyase: aceA (EG338_12910).
(5) Acetyl-CoA + Glyoxylate <=> (S)-Malate. (S)-Malate + CoA <=> Acetyl-CoA + H2O + Glyoxylate (R00472, EC 2.3.3.9). Catalysed by malate synthase: aceB (EG338_12915).
(6) (S)-Malate <=> Oxaloacetate. (S)-Malate + NAD+ <=> Oxaloacetate + NADH + H+ (R00342, EC 1.1.1.37). Catalysed by malate dehydrogenase: EG338_00325.

Threonine biosynthesis, aspartate => homoserine => threonine (module M00018, complete in this genome)
(1) L-Aspartate <=> 4-Phospho-L-aspartate. ATP + L-Aspartate <=> ADP + 4-Phospho-L-aspartate (R00480, EC 2.7.2.4). Catalysed by aspartate kinase: EG338_06585; bifunctional aspartokinase / homoserine dehydrogenase 1: EG338_01880, EG338_09730.
(2) 4-Phospho-L-aspartate <=> L-Aspartate 4-semialdehyde. L-Aspartate 4-semialdehyde + Orthophosphate + NADP+ <=> 4-Phospho-L-aspartate + NADPH + H+ (R02291, EC 1.2.1.11). Catalysed by aspartate-semialdehyde dehydrogenase: EG338_02555.
(3) L-Aspartate 4-semialdehyde <=> L-Homoserine. L-Homoserine + NAD+ <=> L-Aspartate 4-semialdehyde + NADH + H+ (R01773, EC 1.1.1.3). Catalysed by bifunctional aspartokinase / homoserine dehydrogenase 1: EG338_01880, EG338_09730. Alternatively: L-Homoserine + NADP+ <=> L-Aspartate 4-semialdehyde + NADPH + H+ (R01775, EC 1.1.1.3). Catalysed by bifunctional aspartokinase / homoserine dehydrogenase 1: EG338_01880, EG338_09730.
(4) L-Homoserine <=> O-Phospho-L-homoserine. ATP + L-Homoserine <=> ADP + O-Phospho-L-homoserine (R01771, EC 2.7.1.39). Catalysed by homoserine kinase: EG338_09725.
(5) O-Phospho-L-homoserine <=> L-Threonine. O-Phospho-L-homoserine + H2O <=> L-Threonine + Orthophosphate (R01466, EC 4.2.3.1). Catalysed by threonine synthase: EG338_09720.

Lycopene biosynthesis, geranylgeranyl-PP => lycopene (module M00097, complete in this genome)
(1) Geranylgeranyl diphosphate <=> Prephytoene diphosphate. 2 Geranylgeranyl diphosphate <=> Diphosphate + Prephytoene diphosphate (R02065, EC 2.5.1.32). Catalysed by 15-cis-phytoene synthase: EG338_00405.
(2) Prephytoene diphosphate <=> 15-cis-Phytoene. Prephytoene diphosphate <=> Diphosphate + 15-cis-Phytoene (R04218, EC 2.5.1.32). Catalysed by 15-cis-phytoene synthase: EG338_00405.
(3) 15-cis-Phytoene <=> 15,9'-dicis-Phytofluene. Reaction R09653. No gene is listed for this step.
(4) 15,9'-dicis-Phytofluene <=> 9,15,9'-tricis-zeta-Carotene. Reaction R09654. No gene is listed for this step.
(5) 9,15,9'-tricis-zeta-Carotene <=> 9,9'-dicis-zeta-Carotene. Reaction R09655. No gene is listed for this step.
(6) 9,9'-dicis-zeta-Carotene <=> 7,9,9'-tricis-Neurosporene. Reaction R09656. No gene is listed for this step.
(7) 7,9,9'-tricis-Neurosporene <=> 7,9,7',9'-tetracis-Lycopene. Reaction R09658. No gene is listed for this step.
(8) 7,9,7',9'-tetracis-Lycopene <=> Lycopene. Reaction R07512. No gene is listed for this step.
(9) From the product of step 2: 15-cis-Phytoene <=> all-trans-Phytofluene. 15-cis-Phytoene + Acceptor <=> all-trans-Phytofluene + Reduced acceptor (R09692, EC 1.3.99.28, 1.3.99.29, 1.3.99.31). Catalysed by phytoene desaturase: crtI (EG338_00410).
(10) all-trans-Phytofluene <=> all-trans-zeta-Carotene. all-trans-Phytofluene + Acceptor <=> all-trans-zeta-Carotene + Reduced acceptor (R04787, EC 1.3.99.28, 1.3.99.29, 1.3.99.31). Catalysed by phytoene desaturase: crtI.
(11) all-trans-zeta-Carotene <=> all-trans-Neurosporene. all-trans-zeta-Carotene + Reduced acceptor + Oxygen <=> all-trans-Neurosporene + 2 H2O + Acceptor (R04798, EC 1.3.99.26, 1.3.99.28, 1.3.99.31). Catalysed by phytoene desaturase: crtI.
(12) all-trans-Neurosporene <=> Lycopene. all-trans-Neurosporene + Reduced acceptor + Oxygen <=> Lycopene + Acceptor + 2 H2O (R04800, EC 1.3.99.26, 1.3.99.31). Catalysed by phytoene desaturase: crtI.

dTDP-L-Rha biosynthesis, Glc-1P => dTDP-L-Rha (module M00793, complete in this genome)
(1) D-Glucose 1-phosphate <=> dTDP-glucose. dTTP + D-Glucose 1-phosphate <=> Diphosphate + dTDP-glucose (R02328, EC 2.7.7.24). Catalysed by glucose-1-phosphate thymidylyltransferase: EG338_05305, rfbA (EG338_06455).
(2) dTDP-glucose <=> dTDP-4-oxo-6-deoxy-D-glucose. dTDP-glucose <=> dTDP-4-oxo-6-deoxy-D-glucose + H2O (R06513, EC 4.2.1.46). Catalysed by dTDP-glucose 4,6-dehydratase: rfbB (EG338_06445).
(3) dTDP-4-oxo-6-deoxy-D-glucose <=> dTDP-4-dehydro-beta-L-rhamnose (R06514, EC 5.1.3.13). Catalysed by dTDP-4-dehydrorhamnose 3,5-epimerase: rfbC (EG338_06435).
(4) dTDP-4-dehydro-beta-L-rhamnose <=> dTDP-L-rhamnose. dTDP-L-rhamnose + NADP+ <=> dTDP-4-dehydro-beta-L-rhamnose + NADPH + H+ (R02777, EC 1.1.1.133). Catalysed by dTDP-4-dehydrorhamnose reductase: rfbD (EG338_05195).

C10-C20 isoprenoid biosynthesis, bacteria (module M00364, complete in this genome)
(1) Dimethylallyl diphosphate + Isopentenyl diphosphate <=> Geranyl diphosphate. Dimethylallyl diphosphate + Isopentenyl diphosphate <=> Diphosphate + Geranyl diphosphate (R01658, EC 2.5.1.1). Catalysed by geranylgeranyl diphosphate synthase, type II: EG338_08020.
(2) Geranyl diphosphate + Isopentenyl diphosphate <=> trans,trans-Farnesyl diphosphate. Geranyl diphosphate + Isopentenyl diphosphate <=> Diphosphate + trans,trans-Farnesyl diphosphate (R02003, EC 2.5.1.10). Catalysed by geranylgeranyl diphosphate synthase, type II: EG338_08020.
(3) trans,trans-Farnesyl diphosphate + Isopentenyl diphosphate <=> Geranylgeranyl diphosphate. trans,trans-Farnesyl diphosphate + Isopentenyl diphosphate <=> Diphosphate + Geranylgeranyl diphosphate (R02061, EC 2.5.1.29). Catalysed by geranylgeranyl diphosphate synthase, type II: EG338_08020.

Cysteine biosynthesis, serine => cysteine (module M00021, complete in this genome)
(1) L-Serine <=> O-Acetyl-L-serine. L-Serine + Acetyl-CoA <=> O-Acetyl-L-serine + CoA (R00586, EC 2.3.1.30). Catalysed by serine O-acetyltransferase: EG338_00330, EG338_02440.
(2) O-Acetyl-L-serine + Hydrogen sulfide <=> L-Cysteine. O-Acetyl-L-serine + Hydrogen sulfide <=> L-Cysteine + Acetate (R00897, EC 2.5.1.47). Catalysed by cysteine synthase: cysK (EG338_00335).

Heme biosynthesis, plants and bacteria, glutamate => heme (module M00121, partly present)
(1) L-Glutamate <=> L-Glutamyl-tRNA(Glu). Reaction R05578. No gene is listed for this step.
(2) L-Glutamyl-tRNA(Glu) <=> (S)-4-Amino-5-oxopentanoate. L-Glutamyl-tRNA(Glu) + NADPH + H+ <=> (S)-4-Amino-5-oxopentanoate + tRNA(Glu) + NADP+ (R04109, EC 1.2.1.70). Catalysed by glutamyl-tRNA reductase: hemA (EG338_03825).
(3) (S)-4-Amino-5-oxopentanoate <=> 5-Aminolevulinate. 5-Aminolevulinate <=> (S)-4-Amino-5-oxopentanoate (R02272, EC 5.4.3.8). Catalysed by glutamate-1-semialdehyde 2,1-aminomutase: hemL (EG338_00290).
(4) 5-Aminolevulinate <=> Porphobilinogen. 2 5-Aminolevulinate <=> Porphobilinogen + 2 H2O (R00036, EC 4.2.1.24). Catalysed by porphobilinogen synthase: hemB (EG338_06875).
(5) Porphobilinogen <=> Hydroxymethylbilane. 4 Porphobilinogen + H2O <=> Hydroxymethylbilane + 4 Ammonia (R00084, EC 2.5.1.61). Catalysed by hydroxymethylbilane synthase: EG338_03830.
(6) Hydroxymethylbilane <=> Uroporphyrinogen III. Hydroxymethylbilane <=> Uroporphyrinogen III + H2O (R03165, EC 4.2.1.75). Catalysed by uroporphyrinogen-III synthase: EG338_02810, EG338_03835.
(7) Uroporphyrinogen III <=> Coproporphyrinogen III. Uroporphyrinogen III <=> Coproporphyrinogen III + 4 CO2 (R03197, EC 4.1.1.37). Catalysed by uroporphyrinogen decarboxylase: hemE (EG338_03840).
(8) Coproporphyrinogen III <=> Protoporphyrinogen IX. Coproporphyrinogen III + 2 S-Adenosyl-L-methionine <=> Protoporphyrinogen IX + 2 CO2 + 2 L-Methionine + 2 5'-Deoxyadenosine (R06895, EC 1.3.98.3). Catalysed by oxygen-independent coproporphyrinogen III oxidase: hemN (EG338_12510).
(9) Protoporphyrinogen IX => Protoporphyrin. Protoporphyrinogen IX + 3 Acceptor <=> Protoporphyrin + 3 Reduced acceptor (R12605, EC 1.3.99.-). Catalysed by protoporphyrinogen IX oxidase: EG338_08980.
(10) Protoporphyrin <=> Heme. Protoporphyrin + Fe2+ <=> Heme + 2 H+ (R00310, EC 4.98.1.1). Catalysed by protoporphyrin/coproporphyrin ferrochelatase: EG338_05985.

Lysine biosynthesis, DAP aminotransferase pathway, aspartate => lysine (module M00527, partly present)
(1) L-Aspartate <=> 4-Phospho-L-aspartate. Reaction R00480 (EG338_06585, EG338_01880, EG338_09730), as in step 1 of module M00018.
(2) 4-Phospho-L-aspartate <=> L-Aspartate 4-semialdehyde. Reaction R02291 (EG338_02555), as in step 2 of module M00018.
(3) L-Aspartate 4-semialdehyde <=> (2S,4S)-4-Hydroxy-2,3,4,5-tetrahydrodipicolinate. L-Aspartate 4-semialdehyde + Pyruvate <=> (2S,4S)-4-Hydroxy-2,3,4,5-tetrahydrodipicolinate + H2O (R10147, EC 4.3.3.7). Catalysed by 4-hydroxy-tetrahydrodipicolinate synthase: EG338_07220.
(4) (2S,4S)-4-Hydroxy-2,3,4,5-tetrahydrodipicolinate <=> 2,3,4,5-Tetrahydrodipicolinate. 2,3,4,5-Tetrahydrodipicolinate + NAD+ + H2O <=> (2S,4S)-4-Hydroxy-2,3,4,5-tetrahydrodipicolinate + NADH + H+ (R04198, EC 1.17.1.8). Catalysed by 4-hydroxy-tetrahydrodipicolinate reductase: dapB (EG338_08085). Alternatively: 2,3,4,5-Tetrahydrodipicolinate + NADP+ + H2O <=> (2S,4S)-4-Hydroxy-2,3,4,5-tetrahydrodipicolinate + NADPH + H+ (R04199, EC 1.17.1.8). Catalysed by 4-hydroxy-tetrahydrodipicolinate reductase: dapB.
(5) 2,3,4,5-Tetrahydrodipicolinate <=> LL-2,6-Diaminoheptanedioate. Reaction R07613. No gene is listed for this step.
(6) LL-2,6-Diaminoheptanedioate <=> meso-2,6-Diaminoheptanedioate (R02735, EC 5.1.1.7). Catalysed by diaminopimelate epimerase: EG338_12635.
(7) meso-2,6-Diaminoheptanedioate <=> L-Lysine. meso-2,6-Diaminoheptanedioate <=> L-Lysine + CO2 (R00451, EC 4.1.1.20). Catalysed by diaminopimelate decarboxylase: lysA (EG338_04235).

Menaquinone biosynthesis, chorismate (+ polyprenyl-PP) => menaquinol (module M00116, partly present)
(1) Chorismate <=> Isochorismate (R01717, EC 5.4.4.2). Catalysed by isochorismate synthase: EG338_13145.
(2) Isochorismate <=> 2-Succinyl-5-enolpyruvyl-6-hydroxy-3-cyclohexene-1-carboxylate. Isochorismate + 2-Oxoglutarate <=> 2-Succinyl-5-enolpyruvyl-6-hydroxy-3-cyclohexene-1-carboxylate + CO2 (R08165, EC 2.2.1.9). Catalysed by 2-succinyl-5-enolpyruvyl-6-hydroxy-3-cyclohexene-1-carboxylate synthase: menD (EG338_02975).
(3) 2-Succinyl-5-enolpyruvyl-6-hydroxy-3-cyclohexene-1-carboxylate <=> (1R,6R)-6-Hydroxy-2-succinylcyclohexa-2,4-diene-1-carboxylate. Reaction R08166. No gene is listed for this step.
(4) (1R,6R)-6-Hydroxy-2-succinylcyclohexa-2,4-diene-1-carboxylate <=> 2-Succinylbenzoate. Reaction R04031. No gene is listed for this step.
(5) 2-Succinylbenzoate <=> 2-Succinylbenzoyl-CoA. ATP + 2-Succinylbenzoate + CoA <=> AMP + Diphosphate + 2-Succinylbenzoyl-CoA (R04030, EC 6.2.1.26). Catalysed by o-succinylbenzoate---CoA ligase: EG338_05385.
(6) 2-Succinylbenzoyl-CoA <=> 1,4-Dihydroxy-2-naphthoyl-CoA. 2-Succinylbenzoyl-CoA <=> 1,4-Dihydroxy-2-naphthoyl-CoA + H2O (R07263, EC 4.1.3.36). Catalysed by naphthoate synthase: EG338_11355.
(7) 1,4-Dihydroxy-2-naphthoyl-CoA <=> 1,4-Dihydroxy-2-naphthoate. 1,4-Dihydroxy-2-naphthoyl-CoA + H2O <=> 1,4-Dihydroxy-2-naphthoate + CoA (R07262, EC 3.1.2.28). Catalysed by 1,4-dihydroxy-2-naphthoyl-CoA hydrolase: EG338_13150.
(8) 1,4-Dihydroxy-2-naphthoate + all-trans-Polyprenyl diphosphate <=> Demethylmenaquinol. all-trans-Polyprenyl diphosphate + 1,4-Dihydroxy-2-naphthoate <=> Demethylmenaquinol + Diphosphate + CO2 (R10757, EC 2.5.1.74). Catalysed by 1,4-dihydroxy-2-naphthoate polyprenyltransferase: menA (EG338_11350).
(9) Demethylmenaquinol <=> Menaquinol. Demethylmenaquinol + S-Adenosyl-L-methionine <=> Menaquinol + S-Adenosyl-L-homocysteine (R09736, EC 2.1.1.163). Catalysed by demethylmenaquinone methyltransferase / 2-methoxy-6-polyprenyl-1,4-benzoquinol methylase: ubiE (EG338_07620).

Tryptophan biosynthesis, chorismate => tryptophan (module M00023, partly present)
(1) Chorismate <=> Anthranilate. Chorismate + Ammonia <=> Anthranilate + Pyruvate + H2O (R00985, EC 4.1.3.27). Catalysed by anthranilate synthase component II: EG338_11595. Alternatively: Chorismate + L-Glutamine <=> Anthranilate + Pyruvate + L-Glutamate (R00986, EC 4.1.3.27). Catalysed by anthranilate synthase component II: EG338_11595.
(2) Anthranilate <=> N-(5-Phospho-D-ribosyl)anthranilate. N-(5-Phospho-D-ribosyl)anthranilate + Diphosphate <=> Anthranilate + 5-Phospho-alpha-D-ribose 1-diphosphate (R01073, EC 2.4.2.18). Catalysed by anthranilate phosphoribosyltransferase: trpD (EG338_11590).
(3) N-(5-Phospho-D-ribosyl)anthranilate <=> 1-(2-Carboxyphenylamino)-1-deoxy-D-ribulose 5-phosphate (R03509, EC 5.3.1.24). Catalysed by phosphoribosylanthranilate isomerase: EG338_11580.
(4) 1-(2-Carboxyphenylamino)-1-deoxy-D-ribulose 5-phosphate <=> Indoleglycerol phosphate. 1-(2-Carboxyphenylamino)-1-deoxy-D-ribulose 5-phosphate <=> Indoleglycerol phosphate + CO2 + H2O (R03508, EC 4.1.1.48). Catalysed by indole-3-glycerol phosphate synthase: trpC (EG338_11585).
(5) Indoleglycerol phosphate <=> L-Tryptophan. L-Serine + Indoleglycerol phosphate <=> L-Tryptophan + D-Glyceraldehyde 3-phosphate + H2O (R02722, EC 4.2.1.20). Catalysed by tryptophan synthase alpha chain: EG338_11570; tryptophan synthase beta chain: trpB (EG338_11575).

Riboflavin biosynthesis, plants and bacteria, GTP => riboflavin/FMN/FAD (module M00125, partly present)
(1) GTP <=> 2,5-Diamino-6-(5-phospho-D-ribosylamino)pyrimidin-4(3H)-one. GTP + 4 H2O <=> Formate + 2,5-Diamino-6-(5-phospho-D-ribosylamino)pyrimidin-4(3H)-one + 2 Orthophosphate (R00425, EC 3.5.4.25). Catalysed by GTP cyclohydrolase II: ribA (EG338_05275); 3,4-dihydroxy 2-butanone 4-phosphate synthase / GTP cyclohydrolase II: ribB (EG338_05910).
(2) 2,5-Diamino-6-(5-phospho-D-ribosylamino)pyrimidin-4(3H)-one <=> 5-Amino-6-(5'-phosphoribosylamino)uracil. 2,5-Diamino-6-(5-phospho-D-ribosylamino)pyrimidin-4(3H)-one + H2O <=> 5-Amino-6-(5'-phosphoribosylamino)uracil + Ammonia (R03459, EC 3.5.4.26). Catalysed by diaminohydroxyphosphoribosylaminopyrimidine deaminase / 5-amino-6-(5-phosphoribosylamino)uracil reductase: ribD (EG338_12210).
(3) 5-Amino-6-(5'-phosphoribosylamino)uracil <=> 5-Amino-6-(5'-phospho-D-ribitylamino)uracil. 5-Amino-6-(5'-phospho-D-ribitylamino)uracil + NADP+ <=> 5-Amino-6-(5'-phosphoribosylamino)uracil + NADPH + H+ (R03458, EC 1.1.1.193). Catalysed by diaminohydroxyphosphoribosylaminopyrimidine deaminase / 5-amino-6-(5-phosphoribosylamino)uracil reductase: ribD.
(4) 5-Amino-6-(5'-phospho-D-ribitylamino)uracil <=> 5-Amino-6-(1-D-ribitylamino)uracil. Reaction R07280. No gene is listed for this step.
(5) New starting compound: D-Ribulose 5-phosphate <=> L-3,4-Dihydroxybutan-2-one 4-phosphate. D-Ribulose 5-phosphate <=> L-3,4-Dihydroxybutan-2-one 4-phosphate + Formate (R07281, EC 4.1.99.12). Catalysed by 3,4-dihydroxy 2-butanone 4-phosphate synthase / GTP cyclohydrolase II: ribB.
(6) 5-Amino-6-(1-D-ribitylamino)uracil + L-3,4-Dihydroxybutan-2-one 4-phosphate <=> 6,7-Dimethyl-8-(D-ribityl)lumazine. 5-Amino-6-(1-D-ribitylamino)uracil + L-3,4-Dihydroxybutan-2-one 4-phosphate <=> 6,7-Dimethyl-8-(D-ribityl)lumazine + 2 H2O + Orthophosphate (R04457, EC 2.5.1.78). Catalysed by 6,7-dimethyl-8-ribityllumazine synthase: EG338_02735.
(7) 6,7-Dimethyl-8-(D-ribityl)lumazine <=> Riboflavin. 2 6,7-Dimethyl-8-(D-ribityl)lumazine <=> Riboflavin + 5-Amino-6-(1-D-ribitylamino)uracil (R00066, EC 2.5.1.9). Catalysed by riboflavin synthase: EG338_01045.
(8) Riboflavin <=> FMN. Reaction R00549. No gene is listed for this step.
(9) FMN <=> FAD. Reaction R00161. No gene is listed for this step.

Shikimate pathway, phosphoenolpyruvate + erythrose-4P => chorismate (module M00022, partly present)
(1) Phosphoenolpyruvate + D-Erythrose 4-phosphate <=> 2-Dehydro-3-deoxy-D-arabino-heptonate 7-phosphate. Reaction R01826. No gene is listed for this step.
(2) 2-Dehydro-3-deoxy-D-arabino-heptonate 7-phosphate <=> 3-Dehydroquinate. 2-Dehydro-3-deoxy-D-arabino-heptonate 7-phosphate <=> 3-Dehydroquinate + Orthophosphate (R03083, EC 4.2.3.4). Catalysed by 3-dehydroquinate synthase: aroB (EG338_08910).
(3) 3-Dehydroquinate <=> 3-Dehydroshikimate. 3-Dehydroquinate <=> 3-Dehydroshikimate + H2O (R03084, EC 4.2.1.10). Catalysed by 3-dehydroquinate dehydratase II: aroQ (EG338_01940).
(4) 3-Dehydroshikimate <=> Shikimate. Reaction R02413. No gene is listed for this step.
(5) Shikimate <=> Shikimate 3-phosphate. ATP + Shikimate <=> ADP + Shikimate 3-phosphate (R02412, EC 2.7.1.71). Catalysed by shikimate kinase: EG338_07255.
(6) Shikimate 3-phosphate <=> 5-O-(1-Carboxyvinyl)-3-phosphoshikimate. Phosphoenolpyruvate + Shikimate 3-phosphate <=> Orthophosphate + 5-O-(1-Carboxyvinyl)-3-phosphoshikimate (R03460, EC 2.5.1.19). Catalysed by 3-phosphoshikimate 1-carboxyvinyltransferase: EG338_01850.
(7) 5-O-(1-Carboxyvinyl)-3-phosphoshikimate <=> Chorismate. 5-O-(1-Carboxyvinyl)-3-phosphoshikimate <=> Chorismate + Orthophosphate (R01714, EC 4.2.3.5). Catalysed by chorismate synthase: EG338_05945.

C5 isoprenoid biosynthesis, mevalonate pathway (module M00095, partly present)
(1) Acetyl-CoA <=> Acetoacetyl-CoA. 2 Acetyl-CoA <=> CoA + Acetoacetyl-CoA (R00238, EC 2.3.1.16, 2.3.1.9). Catalysed by acetyl-CoA C-acetyltransferase: EG338_08510, EG338_10695; acetyl-CoA acyltransferase: EG338_10590.
(2) Acetoacetyl-CoA + Acetyl-CoA <=> (S)-3-Hydroxy-3-methylglutaryl-CoA. (S)-3-Hydroxy-3-methylglutaryl-CoA + CoA <=> Acetyl-CoA + H2O + Acetoacetyl-CoA (R01978, EC 2.3.3.10). Catalysed by hydroxymethylglutaryl-CoA synthase: EG338_00005.
(3) (S)-3-Hydroxy-3-methylglutaryl-CoA <=> (R)-Mevalonate. Reaction R02082. No gene is listed for this step.
(4) (R)-Mevalonate <=> (R)-5-Phosphomevalonate. ATP + (R)-Mevalonate <=> ADP + (R)-5-Phosphomevalonate (R02245, EC 2.7.1.36). Catalysed by mevalonate kinase: EG338_10705.
(5) (R)-5-Phosphomevalonate <=> (R)-5-Diphosphomevalonate. Reaction R03245. No gene is listed for this step.
(6) (R)-5-Diphosphomevalonate <=> Isopentenyl diphosphate. ATP + (R)-5-Diphosphomevalonate <=> ADP + Orthophosphate + Isopentenyl diphosphate + CO2 (R01121, EC 4.1.1.33). Catalysed by diphosphomevalonate decarboxylase: EG338_06795.
(7) Isopentenyl diphosphate <=> Dimethylallyl diphosphate (R01123, EC 5.3.3.2). Catalysed by isopentenyl-diphosphate Delta-isomerase: EG338_07660.

Pantothenate biosynthesis, valine/L-aspartate => pantothenate (module M00119, partly present)
(1) L-Valine <=> 3-Methyl-2-oxobutanoic acid. Reaction R01214 (EG338_09435, EG338_11990), as in step 5 of module M00019.
(2) 3-Methyl-2-oxobutanoic acid <=> 2-Dehydropantoate. 5,10-Methylenetetrahydrofolate + 3-Methyl-2-oxobutanoic acid + H2O <=> Tetrahydrofolate + 2-Dehydropantoate (R01226, EC 2.1.2.11). Catalysed by 3-methyl-2-oxobutanoate hydroxymethyltransferase: panB (EG338_04700).
(3) 2-Dehydropantoate <=> (R)-Pantoate. Reaction R02472. No gene is listed for this step.
(4) New starting compound: L-Aspartate <=> beta-Alanine. L-Aspartate <=> beta-Alanine + CO2 (R00489, EC 4.1.1.11). Catalysed by aspartate 1-decarboxylase: EG338_12460.
(5) (R)-Pantoate + beta-Alanine <=> Pantothenate. ATP + (R)-Pantoate + beta-Alanine <=> AMP + Diphosphate + Pantothenate (R02473, EC 6.3.2.1). Catalysed by pantoate--beta-alanine ligase: EG338_07275.

Ornithine-ammonia cycle (module M00978, partly present)
(1) Ammonia <=> L-Glutamine. ATP + L-Glutamate + Ammonia <=> ADP + Orthophosphate + L-Glutamine (R00253, EC 6.3.1.2). Catalysed by glutamine synthetase: EG338_03790.
(2) L-Glutamine <=> Carbamoyl phosphate. 2 ATP + L-Glutamine + HCO3- + H2O <=> 2 ADP + Orthophosphate + L-Glutamate + Carbamoyl phosphate (R00575, EC 6.3.5.5). Catalysed by carbamoyl-phosphate synthase large subunit: EG338_10065; carbamoyl-phosphate synthase small subunit: EG338_10055.
(3) Carbamoyl phosphate <=> L-Citrulline. Reaction R01398. No gene is listed for this step.
(4) L-Citrulline <=> N-(L-Arginino)succinate. ATP + L-Citrulline + L-Aspartate <=> AMP + Diphosphate + N-(L-Arginino)succinate (R01954, EC 6.3.4.5). Catalysed by argininosuccinate synthase: argG (EG338_09210).
(5) N-(L-Arginino)succinate <=> L-Arginine. N-(L-Arginino)succinate <=> Fumarate + L-Arginine (R01086, EC 4.3.2.1). Catalysed by argininosuccinate lyase: argH (EG338_09240).
(6) L-Arginine <=> CO2 + Ammonia. Reaction R13308. No gene is listed for this step.

Phenylalanine biosynthesis, chorismate => phenylpyruvate => phenylalanine (module M00024, partly present)
(1) Chorismate <=> Prephenate (R01715, EC 5.4.99.5). Catalysed by chorismate mutase: EG338_09370.
(2) Prephenate <=> Phenylpyruvate. Prephenate <=> Phenylpyruvate + H2O + CO2 (R01373, EC 4.2.1.51). Catalysed by prephenate dehydratase: pheA (EG338_07710).
(3) Phenylpyruvate <=> L-Phenylalanine. L-Phenylalanine + 2-Oxoglutarate <=> Phenylpyruvate + L-Glutamate (R00694, EC 2.6.1.1). Catalysed by aspartate aminotransferase: EG338_01150, EG338_10915, EG338_11300.

Trehalose biosynthesis, D-glucose-1P => trehalose (module M00565, partly present)
(1) D-Glucose 1-phosphate <=> ADP-glucose. ATP + D-Glucose 1-phosphate <=> Diphosphate + ADP-glucose (R00948, EC 2.7.7.27). Catalysed by glucose-1-phosphate adenylyltransferase: EG338_08820.
(2) ADP-glucose <=> Amylose. ADP-glucose + Amylose <=> ADP + Amylose (R02421, EC 2.4.1.21). Catalysed by starch synthase: EG338_07280, EG338_12700.
(3) Amylose <=> Starch (R02110, EC 2.4.1.18). Catalysed by 1,4-alpha-glucan branching enzyme: glgB (EG338_12705).
(4) Starch <=> Maltodextrin. Reaction R11261. No gene is listed for this step.
(5) Maltodextrin <=> 1-alpha-D-[(1->4)-alpha-D-Glucosyl](n-1)-alpha-D-glucopyranoside. Reaction R01824. No gene is listed for this step.
(6) 1-alpha-D-[(1->4)-alpha-D-Glucosyl](n-1)-alpha-D-glucopyranoside <=> alpha,alpha-Trehalose. Reaction R11256. No gene is listed for this step.

Zeaxanthin biosynthesis, lycopene => beta-carotene => zeaxanthin (module M01045, partly present)
(1) Lycopene <=> gamma-Carotene. Reaction R05341. No gene is listed for this step.
(2) gamma-Carotene <=> beta-Carotene. Reaction R03824. No gene is listed for this step.
(3) beta-Carotene <=> beta-Cryptoxanthin. beta-Carotene + 2 Reduced ferredoxin + H+ + Oxygen <=> beta-Cryptoxanthin + 2 Oxidized ferredoxin + H2O (R07558, EC 1.14.15.24). Catalysed by beta-carotene 3-hydroxylase: EG338_00395.
(4) beta-Cryptoxanthin <=> Zeaxanthin. beta-Cryptoxanthin + 2 Reduced ferredoxin + H+ + Oxygen <=> Zeaxanthin + 2 Oxidized ferredoxin + H2O (R07559, EC 1.14.15.24). Catalysed by beta-carotene 3-hydroxylase: EG338_00395.

Further reactions
  3-Oxo-OPC8-CoA <=> OPC6-CoA. OPC6-CoA + Acetyl-CoA <=> CoA + 3-Oxo-OPC8-CoA (R07891, EC 2.3.1.16). Catalysed by acetyl-CoA acyltransferase: EG338_10590.
  3-Oxo-OPC6-CoA <=> OPC4-CoA. OPC4-CoA + Acetyl-CoA <=> CoA + 3-Oxo-OPC6-CoA (R07895, EC 2.3.1.16). Catalysed by acetyl-CoA acyltransferase: EG338_10590.
  3-Oxo-OPC4-CoA <=> (+)-7-Isojasmonic acid CoA. (+)-7-Isojasmonic acid CoA + Acetyl-CoA <=> CoA + 3-Oxo-OPC4-CoA (R07899, EC 2.3.1.16). Catalysed by acetyl-CoA acyltransferase: EG338_10590.
  (S)-3-Hydroxy-3-methylglutaryl-CoA <=> (R)-Mevalonate. (R)-Mevalonate + CoA + 2 NAD+ <=> (S)-3-Hydroxy-3-methylglutaryl-CoA + 2 NADH + 2 H+ (R02081, EC 1.1.1.88). Catalysed by hydroxymethylglutaryl-CoA reductase: EG338_05580.
  Hydrogen peroxide <=> Oxygen. 2 Hydrogen peroxide <=> Oxygen + 2 H2O (R00009, EC 1.11.1.6). Catalysed by catalase: EG338_05060, EG338_10190.
  Glycine <=> L-Serine. 5,10-Methylenetetrahydrofolate + Glycine + H2O <=> Tetrahydrofolate + L-Serine (R00945, EC 2.1.2.1). Catalysed by glycine hydroxymethyltransferase: EG338_01195.
  Glycine <=> Ammonia. Glycine + Tetrahydrofolate + NAD+ <=> 5,10-Methylenetetrahydrofolate + Ammonia + CO2 + NADH + H+ (R01221, EC 1.4.1.27). Catalysed by glycine cleavage system P protein (glycine dehydrogenase): gcvP (EG338_10795); dihydrolipoyl dehydrogenase: lpdA (EG338_10140), lpdA (EG338_10375); glycine cleavage system T protein (aminomethyltransferase): gcvT (EG338_07655); glycine cleavage system H protein: gcvH (EG338_00240).
  2-Methoxy-6-all-trans-polyprenyl-1,4-benzoquinol <=> 5-Methoxy-2-methyl-3-(all-trans-polyprenyl)benzene-1,4-diol. S-Adenosyl-L-methionine + 2-Methoxy-6-all-trans-polyprenyl-1,4-benzoquinol <=> S-Adenosyl-L-homocysteine + 5-Methoxy-2-methyl-3-(all-trans-polyprenyl)benzene-1,4-diol (R09737, EC 2.1.1.201). Catalysed by demethylmenaquinone methyltransferase / 2-methoxy-6-polyprenyl-1,4-benzoquinol methylase: ubiE.
  D-Fructose 6-phosphate <=> D-Mannose 6-phosphate. D-Mannose 6-phosphate <=> D-Fructose 6-phosphate (R00772, EC 5.3.1.8). Catalysed by mannose-6-phosphate isomerase: EG338_00995.
  D-Mannose 6-phosphate <=> D-Mannose 1-phosphate (R01818, EC 5.4.2.8). Catalysed by phosphomannomutase: glmM (EG338_03765).
  D-Mannose 1-phosphate <=> GDP-mannose. GTP + D-Mannose 1-phosphate <=> Diphosphate + GDP-mannose (R00885, EC 2.7.7.13). Catalysed by mannose-1-phosphate guanylyltransferase: EG338_03400.
  Anthraniloyl-CoA <=> 2-Methylquinolin-4-ol. Anthraniloyl-CoA + 2 Malonyl-CoA <=> 2-Methylquinolin-4-ol + 3 CO2 + 3 CoA (R12049, EC 2.3.1.-). Catalysed by acyl carrier protein: EG338_05535.
  Indoleglycerol phosphate <=> Indole. Indoleglycerol phosphate <=> Indole + D-Glyceraldehyde 3-phosphate (R02340, EC 4.2.1.20). Catalysed by tryptophan synthase alpha chain: EG338_11570; tryptophan synthase beta chain: trpB.
  alpha-Carotene <=> Zeinoxanthin. alpha-Carotene + 2 Reduced ferredoxin + H+ + Oxygen <=> Zeinoxanthin + 2 Oxidized ferredoxin + H2O (R07530, EC 1.14.15.24). Catalysed by beta-carotene 3-hydroxylase: EG338_00395.
  Canthaxanthin <=> Phoenicoxanthin. Canthaxanthin + 2 Reduced ferredoxin + H+ + Oxygen <=> Phoenicoxanthin + 2 Oxidized ferredoxin + H2O (R07568, EC 1.14.15.24). Catalysed by beta-carotene 3-hydroxylase: EG338_00395.
